# De Novo Triacylglycerol Biosynthesis TG(22:2(13Z,16Z)/14:1(9Z)/22:5(4Z,7Z,10Z,13Z,16Z)) (SMP0025040, PW025915)

Organism: Homo sapiens
Category: Metabolic

## Description
A triglyceride (TG, triacylglycerol, TAG, or triacylglyceride) is an ester derived from glycerol and three fatty acids. Triglycerides are the main constituents of body fat in humans and other animals, as well as vegetable fat. They are also present in the blood to enable the bidirectional transference of adipose fat and blood glucose from the liver, and are a major component of human skin oils. (Wikipedia) De novo biosynthesis of triglycerides is also known as the phosphatidic acid pathway, and it is mainly associated with the liver and adipose tissue. All membrane-localized enzymes are coloured dark green in the image. First, dihydroxyacetone phosphate (or glycerone phosphate) from glycolysis is used by the cytosolic enzyme glycerol-3-phosphate dehydrogenase [NAD(+)] to synthesize sn-glycerol 3-phosphate. Second, the mitochondrial outer membrane enzyme glycerol-3-phosphate acyltransferase esterifies an acyl-group to the sn-1 position of sn-glycerol 3-phosphate to form 1-acyl-sn-glycerol 3-phosphate (lysophosphatidic acid or LPA). The next three steps are localized to the endoplasmic reticulum membrane. The enzyme 1-acyl-sn-glycerol-3-phosphate acyltransferase converts LPA into phosphatidic acid (1,2-diacyl-sn-glycerol 3-phosphate) by esterifying an acyl-group to the sn-2 position of the glycerol backbone. Next, magnesium-dependent phosphatidate phosphatase catalyzes the conversion of phosphatidic acid into diacylglycerol. Last, the enzyme diacylglycerol O-acyltransferase synthesizes triacylglycerol from diacylglycerol and a fatty acyl-CoA.

## Proteins
Glycerol-3-phosphate acyltransferase 1, mitochondrial (GPAM, Q9HCL2); Glycerol-3-phosphate dehydrogenase [NAD(+)], cytoplasmic (GPD1, P21695); 1-acyl-sn-glycerol-3-phosphate acyltransferase alpha (AGPAT1, Q99943); Diacylglycerol O-acyltransferase 1 (DGAT1, O75907); Phosphatidate phosphatase LPIN1 (LPIN1, Q14693)

## Metabolites
Coenzyme A; DG(22:2(13Z,16Z)/14:1(9Z)/0:0); Dihydroxyacetone phosphate; Docosadienoyl-CoA; Glycerol 3-phosphate; Hydrogen Ion; LPA(22:2(13Z,16Z)/0:0); Myristoleoyl-CoA; NAD; NADH; Osbondoyl-CoA; PA(22:2(13Z,16Z)/14:1(9Z)); Phosphate; TG(22:2(13Z,16Z)/14:1(9Z)/22:5(4Z,7Z,10Z,13Z,16Z)); Water

## Steps
1. NADH + Dihydroxyacetone phosphate + Hydrogen Ion => NAD + Glycerol 3-phosphate; catalyst: Glycerol-3-phosphate dehydrogenase [NAD(+)], cytoplasmic (GPD1)
2. Docosadienoyl-CoA + Glycerol 3-phosphate => Coenzyme A + LPA(22:2(13Z,16Z)/0:0); catalyst: Glycerol-3-phosphate acyltransferase 1, mitochondrial (GPAM)
3. LPA(22:2(13Z,16Z)/0:0) + Myristoleoyl-CoA => Coenzyme A + PA(22:2(13Z,16Z)/14:1(9Z)); catalyst: 1-acyl-sn-glycerol-3-phosphate acyltransferase alpha (AGPAT1)
4. Water + PA(22:2(13Z,16Z)/14:1(9Z)) => DG(22:2(13Z,16Z)/14:1(9Z)/0:0) + Phosphate; catalyst: Phosphatidate phosphatase LPIN1 (LPIN1)
5. DG(22:2(13Z,16Z)/14:1(9Z)/0:0) + Osbondoyl-CoA => Coenzyme A + TG(22:2(13Z,16Z)/14:1(9Z)/22:5(4Z,7Z,10Z,13Z,16Z)); catalyst: Diacylglycerol O-acyltransferase 1 (DGAT1)

## Linked pathways
Glycolysis via Dihydroxyacetone phosphate

## References
PMID 18238778, PMID 21873652, PMID 16214399, PMID 8944226, PMID 24549054, PMID 7772607, PMID 14702039, PMID 17974005